A KEGG organism pathway
Organism: Flavobacterium psychrophilum V3-5 (Prokaryotes > Bacteria > Bacteroidota > Flavobacterium)
The steps and any description are KEGG's general ones. This genome's genes are matched to them by orthology.

Reactions:
  L-Asparagine => L-Aspartate. L-Asparagine + H2O <=> L-Aspartate + Ammonia (R00485, EC 3.5.1.1). Catalysed by L-asparaginase: IA03_11335; L-asparaginase / beta-aspartyl-peptidase: IA03_05260.
  3-Cyano-L-alanine => gamma-Glutamyl-beta-cyanoalanine. 3-Cyano-L-alanine + L-Glutamate <=> gamma-Glutamyl-beta-cyanoalanine + H2O (R03970, EC 2.3.2.2). Catalysed by gamma-glutamyltranspeptidase / glutathione hydrolase: IA03_08345.
  3-Aminopropiononitrile => gamma-Glutamyl-beta-aminopropiononitrile. 3-Aminopropiononitrile + L-Glutamate <=> gamma-Glutamyl-beta-aminopropiononitrile + H2O (R03971, EC 2.3.2.2). Catalysed by gamma-glutamyltranspeptidase / glutathione hydrolase: IA03_08345.
  Glycine <=> L-Serine. 5,10-Methylenetetrahydrofolate + Glycine + H2O <=> Tetrahydrofolate + L-Serine (R00945, EC 2.1.2.1). Catalysed by glycine hydroxymethyltransferase: glyA (IA03_03405).

Name of this pathway: Cyanoamino acid metabolism - Flavobacterium psychrophilum V3-5
KEGG pathway fpv00460
Class: Metabolism > Metabolism of other amino acids
